Lysine biosynthesis in Monodelphis domestica
Subsystem of Path2Models BMID000000140292, a genome-scale metabolic model of Monodelphis domestica. It holds 7 reactions and 5 genes.
The model assigns no subsystems; reactions are grouped by the KEGG pathway of their KEGG reaction, so a group may be only a fragment of its pathway. Arrows are two-way because the pipeline did not curate directions.

reaction | equation | compartment | EC | gene rule | PMID
MNXR59445_i: L-2-aminoadipate-6-semialdehyde:NAD(P)+ 6-oxidoreductase | H(+) + L-2-aminoadipate + ATP <-> diphosphate(3-) + L-Aminoadipate_adenylate | intracellular | 1.2.1.31 | ALDH7A1 | -
MNXR59725_i: L-2-Aminoadipate-6-semialdehyde:NAD(P)+ 6-oxidoreductase | L-Aminoadipate_adenylate + Holo-Lys2 <-> H(+) + AMP + alpha-Aminoadipoyl-S-acyl enzyme | intracellular | 1.2.1.31 | ALDH7A1 | -
MNXR48677_i: L-2-Aminoadipate-6-semialdehyde:NAD(P)+ 6-oxidoreductase | H(+) + alpha-Aminoadipoyl-S-acyl enzyme + NADPH <-> allysine zwitterion + NADP(+) + Holo-Lys2 | intracellular | 1.2.1.31 | ALDH7A1 | -
MNXR32358_i: N6-(L-1,3-Dicarboxypropyl)-L-lysine:NADP+ oxidoreductase | H2O + L-saccharopine + NADP(+) <-> H(+) + allysine zwitterion + NADPH + L-glutamate | intracellular | 1.5.1.10, 1.5.1.9 | AASS | -
MNXR30562_i: L-2-aminoadipate:2-oxoglutarate aminotransferase | 2-oxoglutarate + L-2-aminoadipate <-> 2-oxoadipate(2-) + L-glutamate | intracellular | 2.6.1.39 | LOC100031005 | -
MNXR3441_i: 2-Hydroxybutane-1,2,4-tricarboxylate hydro-lyase | H2O + but-1-ene-1,2,4-tricarboxylate <-> (2R)-homocitrate | intracellular | 4.2.1.114, 4.2.1.36, 4.2.1.79 | ACO1 or ACO2 | -
MNXR4761_i: N6-(L-1,3-Dicarboxypropyl)-L-lysine:NAD+ oxidoreductase (L-lysine-forming) | H2O + L-saccharopine + NAD(+) <-> H(+) + NADH(2-) + 2-oxoglutarate + L-lysinium(1+) | intracellular | 1.5.1.7 | AASS | -

Genes: ALDH7A1, LOC100031005, ACO1, ACO2, AASS